Pathway: Steroid degradation - Yersinia hibernica LC20
KEGG pathway yel00984
Organism: Yersinia hibernica LC20 (Prokaryotes > Bacteria > Enterobacteria > Yersinia)
Projected from a reference pathway through KEGG orthologs, so not all of it need apply to this organism.
Only part of this genome's gene assignments is listed here.
Class: Metabolism > Xenobiotics biodegradation and metabolism

Reactions:
  3-[(3aS,4S,5R,7aS)-5-Hydroxy-7a-methyl-1-oxooctahydro-1H-inden-4-yl]-3-oxopropanoyl-CoA => Acetyl-CoA + (3aS,4S,5R,7aS)-5-Hydroxy-7a-methyl-1-oxooctahydro-1H-indene-4-carboxyl-CoA. 3-[(3aS,4S,5R,7aS)-5-Hydroxy-7a-methyl-1-oxooctahydro-1H-inden-4-yl]-3-oxopropanoyl-CoA + CoA <=> (3aS,4S,5R,7aS)-5-Hydroxy-7a-methyl-1-oxooctahydro-1H-indene-4-carboxyl-CoA + Acetyl-CoA (R13479, EC 2.3.1.16). Catalysed by acetyl-CoA acyltransferase: LC20_03776, LC20_04965.
  9-Carboxy-6-methyl-3,7-dioxononanoyl-CoA => Acetyl-CoA + 7-Carboxy-4-methyl-5-oxoheptanoyl-CoA. 9-Carboxy-6-methyl-3,7-dioxononanoyl-CoA + CoA <=> 7-Carboxy-4-methyl-5-oxoheptanoyl-CoA + Acetyl-CoA (R13483, EC 2.3.1.16). Catalysed by acetyl-CoA acyltransferase: LC20_03776, LC20_04965.
  3,24-Dioxocholest-4-en-26-oyl-CoA => Propanoyl-CoA + 3-Oxochol-4-en-24-oyl-CoA. 3,24-Dioxocholest-4-en-26-oyl-CoA + CoA <=> 3-Oxochol-4-en-24-oyl-CoA + Propanoyl-CoA (R13467, EC 2.3.1.16). Catalysed by acetyl-CoA acyltransferase: LC20_03776, LC20_04965.
  3,22-Dioxochol-4-en-24-oyl-CoA => Acetyl-CoA + 3-Oxopregnene-20-carboxyl-CoA. 3,22-Dioxochol-4-en-24-oyl-CoA + CoA <=> 3-Oxopregnene-20-carboxyl-CoA + Acetyl-CoA (R13471, EC 2.3.1.16). Catalysed by acetyl-CoA acyltransferase: LC20_03776, LC20_04965.
